Methane metabolism in Klebsiella aerogenes
Subsystem of 548.605 (emmamglass/ProbioticsAndWomensHealth), a genome-scale metabolic model of Klebsiella aerogenes. It holds 13 reactions and 26 genes.
The model file names no subsystems; reactions are grouped by the subsystem or pathway that their identifiers have in BiGG, VMH, KEGG or MetaCyc, so a group may be only a fragment of its pathway.
Gene identifiers with a prefix, such as dov:DSCO28_33870, appear to be sequence matches in KEGG and can belong to other species.

- Glycerone-phosphate + Glyceraldehyde3-phosphate ⇌ D-fructose-1,6-bisphosphate in the cytosol. Fructose-Bisphosphate Aldolase, Putative (EC 4.1.2.13), encoded by dov:DSCO28_33870 or kpn:KPN_03354 or ear:CCG32689 or ear:CCG32690 or eae:EAE_23670.
- D-fructose-1,6-bisphosphate + H2O ⇌ D-fructose-6-phosphate + Phosphate in the cytosol. Fructose-1,6-Bisphosphatase, Putative / D-Fructose-1,6-Bisphosphate 1-Phosphohydrolase, Putative / Fbpase, Putative (EC 3.1.3.11), encoded by eae:EAE_09580 or eae:EAE_06460.
- ATP + D-fructose-6-phosphate ⇌ ADP + H+ + D-fructose-1,6-bisphosphate in the cytosol. Phosphofructokinase (EC 2.7.1.11), encoded by eae:EAE_16965 or kqu:AVR78_01570 or eae:EAE_07545.
- Reducedferredoxin + CO2 + 3 H+ ⇌ CO + Oxidizedferredoxin + H2O in the cytosol. carbon-monoxide,water:ferredoxin oxidoreductase (EC 1.2.7.4), encoded by dhy:DESAM_22496 or shal:SHALO_1293 or dde:Dde_0476.
- Formylmethanofuran + H2O ⇌ Methanofuran + Formate in the cytosol. rxn07849 (EC 1.2.99.5), encoded by afu:AF_0433.
- Formate + NADP → NADPH + CO2 in the cytosol. Formate dehydrogenase (NADP+) (EC 1.17.1.10, 1.2.1.43), encoded by gem:GM21_0673 or chy:CHY_0733 or dax:FDQ92_14660 or toc:Toce_0785.
- H2O + S-Formylglutathione ⇌ GSH + Formate + H+ in the cytosol. S-FORMYLGLUTATHIONE-HYDROLASE-RXN (EC 3.1.2.12), encoded by ear:CCG29084.
- S-(Hydroxymethyl)glutathione + NAD ⇌ S-Formylglutathione + NADH + H+ in the cytosol. RXN-2962 (EC 1.-.-.-, 1.1.1.284), encoded by eae:EAE_20315.
- 7,8-didemethyl-8-hydroxy-5-deazariboflavin + lactyl-(2)-diphospho-(5')-guanosine → 10-[(2S,3S,4R)-5-{[(1S)-1-carboxylatoethyl phosphonato]oxy}-2,3,4-trihydroxypentyl]-8-hydroxy- 2,4-dioxo-2H,3H,4H,10H-pyrimido[4,5-b]quinolin-3-ide + H+ + GMP in the cytosol. (2S)-Lactyl-2-Diphospho-5'-Guanosine:7,8-Didemethyl-8-Hydroxy-5-Deazariboflavin Lactylphosphotransferase (EC 2.7.8.28), encoded by meb:Abm4_1487.
- H4MPT + L-Serine ⇌ H2O + Glycine + 5,10-Methylenetetrahydromethanopterin in the cytosol. 5,10-methylenetetrahydromethanopterin:glycine hydroxymethyltransferase (EC 2.1.2.-, 2.1.2.1), encoded by eae:EAE_00830 or aji:C0Z10_10315.
- Reduced coenzyme F420 + 5,10-Methylenetetrahydromethanopterin ⇌ 5-Methyl-H4MPT + H+ + Coenzyme F420 in the cytosol. 5,10-Methylenetetrahydromethanopterin:coenzyme-F420 oxidoreductase (EC 1.5.98.2, 1.5.99.11), encoded by spmi:K663_17326.
- Coenzyme F420 + ATP + L-Glutamate → 5-O-({[(2S)-1-{[(1S)-1-carboxylato-4-{[(1S)-1-carboxylato-4-{[(1S)-1,3-dicarboxylatopropyl]amino}-4-oxobutyl]amino}-4-oxobutyl]amino}-1-oxopropan-2-yl]oxy}phosphinato)-1-deoxy-1-(8-hydroxy-2,4-dioxo-2H-pyrimido[4,5-b]quinolin-3-id-10(4H)-yl)-D-ribitol + ADP + Phosphate + H+ in the cytosol. L-glutamate:coenzyme gamma-F420-2 (ADP-forming) (EC 6.3.2.32), encoded by cman:A9D14_02485.
- H+ + Coenzyme F420 + H2 ⇌ Reduced coenzyme F420 in the cytosol. Hydrogen:Coenzyme F420 Oxidoreductase (EC 1.12.98.1), encoded by mif:Metin_1362.

Genes: eae:EAE_09580, eae:EAE_06460, gem:GM21_0673, chy:CHY_0733, dax:FDQ92_14660, toc:Toce_0785, dov:DSCO28_33870, kpn:KPN_03354, ear:CCG32689, ear:CCG32690, eae:EAE_23670, dhy:DESAM_22496, shal:SHALO_1293, dde:Dde_0476, afu:AF_0433, eae:EAE_20315, eae:EAE_16965, kqu:AVR78_01570, eae:EAE_07545, ear:CCG29084, cman:A9D14_02485, meb:Abm4_1487, spmi:K663_17326, mif:Metin_1362, eae:EAE_00830, aji:C0Z10_10315